One subsystem of Path2Models BMID000000141876, a genome-scale metabolic model of Mycoplasma agalactiae (strain PG2): 2 reactions and 3 genes.
The model assigns no subsystems; reactions are grouped by the KEGG pathway of their KEGG reaction, so a group may be only a fragment of its pathway. Arrows are two-way because the pipeline did not curate directions.

reaction | equation | compartment | EC | gene rule | PMID
retinol:NAD+ oxidoreductase | H(+) + NADH(2-) + retinal <-> all-trans-retinol + NAD(+) | intracellular | 1.1.1.1, 1.1.1.105 | MAG_RS01435 or MAG_RS02185 or MAG_RS02205 | -
retinol: NADP+ oxidoreductase | H(+) + retinal + NADPH <-> all-trans-retinol + NADP(+) | intracellular | 1.1.1.-, 1.1.1.105, 1.1.1.300 | MAG_RS01435 or MAG_RS02185 or MAG_RS02205 | -

Genes: MAG_RS01435, MAG_RS02185, MAG_RS02205

Subsystem: Retinol metabolism